A KEGG organism pathway
Organism: Mesomycoplasma hyorhinis MCLD (Prokaryotes > Bacteria > Mycoplasmatota > Mesomycoplasma)
Genes are placed on KEGG's reference pathway by orthology. The organism may not use every step.

[Reactions]
1-Acyl-sn-glycerol 3-phosphate => Phosphatidate. Phosphatidate + CoA <=> 1-Acyl-sn-glycerol 3-phosphate + Acyl-CoA (R02241, EC 2.3.1.51). Catalysed by 1-acyl-sn-glycerol-3-phosphate acyltransferase: SRH_03855.
Acyl phosphate + sn-Glycerol 3-phosphate => 1-Acyl-sn-glycerol 3-phosphate. Acyl phosphate + sn-Glycerol 3-phosphate <=> 1-Acyl-sn-glycerol 3-phosphate + Orthophosphate (R12241, EC 2.3.1.275). Catalysed by acyl phosphate:glycerol-3-phosphate acyltransferase: SRH_03790.
Acyl-[acyl-carrier protein] => Acyl phosphate. Acyl-[acyl-carrier protein] + Orthophosphate <=> Acyl phosphate + Acyl-carrier protein (R12240, EC 2.3.1.274). Catalysed by phosphate acyltransferase: SRH_03375.

This pathway is Glycerolipid metabolism - Mesomycoplasma hyorhinis MCLD.
KEGG pathway mhm00561
Class: Metabolism > Lipid metabolism
